Vitamin B6 metabolism in Clostridioides difficile R20291
Subsystem of Clostridium difficile R20291 (csbl/Jenior_CdifficileGENRE_2021), a genome-scale metabolic model of Clostridioides difficile R20291. It holds 5 reactions and 5 genes.
The model file names no subsystems; reactions are grouped by the subsystem or pathway that their identifiers have in BiGG, VMH, KEGG or MetaCyc, so a group may be only a fragment of its pathway.

1. D-erythrose 4-phosphate:NAD+ oxidoreductase, EC 1.2.1.72
   H2O + NAD + D-Erythrose4-phosphate => NADH + 2 H+ + 4-Phosphoerythronate  (cytosol)
   Genes: 645463.3.peg.1774 or 645463.3.peg.3219

2. ATP:pyridoxal 5'-phosphotransferase, EC 2.7.1.35
   ATP + Pyridoxal => ADP + Pyridoxal phosphate + H+  (cytosol)
   Genes: 645463.3.peg.1272 or 645463.3.peg.2170

3. O-Phospho-4-hydroxy-L-threonine phospho-lyase (adding water), EC 4.2.3.1
   H2O + 4-(Phosphonooxy)-threonine => Phosphate + 4-Hydroxy-L-threonine  (cytosol)
   Genes: 645463.3.peg.2169

4. ATP:pyridoxine 5'-phosphotransferase, EC 2.7.1.-, 2.7.1.35
   ATP + Pyridoxol => ADP + H+ + Pyridoxine phosphate  (cytosol)
   Genes: 645463.3.peg.1272 or 645463.3.peg.2170

5. ATP:pyridoxal 5'-phosphotransferase, EC 2.7.1.35
   ATP + PM => ADP + H+ + Pyridoxamine phosphate  (cytosol)
   Genes: 645463.3.peg.1272 or 645463.3.peg.2170

Genes: 645463.3.peg.1774, 645463.3.peg.3219, 645463.3.peg.1272, 645463.3.peg.2170, 645463.3.peg.2169